Nucleotide excision repair - Bacteroides fragilis BOB25
KEGG pathway bfb03420
Organism: Bacteroides fragilis BOB25 (Prokaryotes > Bacteria > Bacteroidota > Bacteroides)
Derived from the reference map by orthology, which does not show that the pathway is active here.
Class: Genetic Information Processing > Replication and repair

Nucleotide excision repair (NER) is a mechanism to recognize and repair bulky DNA damage caused by compounds, environmental carcinogens, and exposure to UV-light. In humans hereditary defects in the NER pathway are linked to at least three diseases: xeroderma pigmentosum (XP), Cockayne syndrome (CS), and trichothiodystrophy (TTD). The repair of damaged DNA involves at least 30 polypeptides within two different sub-pathways of NER known as transcription-coupled repair (TCR-NER) and global genome repair (GGR-NER). TCR refers to the expedited repair of lesions located in the actively transcribed strand of genes by RNA polymerase II (RNAP II). In GGR-NER the first step of damage recognition involves XPC-hHR23B complex together with XPE complex (in prokaryotes, uvrAB complex). The following steps of GGR-NER and TCR-NER are similar.

Genes:
  VU15_13315: transcription-repair coupling factor [K03723; EC 5.6.2.4]
  VU15_11675: excinuclease ABC subunit
  VU15_14835: excinuclease ABC subunit
  VU15_11715: excinuclease ABC subunit
  VU15_00110: excinuclease ABC subunit
